Sulfur metabolism in an organism or community that the file does not name
Subsystem of bin34.mdl (vicru93/Community-scale-metabolic-modelling-in-AD), a genome-scale metabolic model of an organism or community that the file does not name. It holds 3 reactions and 2 genes.
The model file names no subsystems; reactions are grouped by the subsystem or pathway that their identifiers have in BiGG, VMH, KEGG or MetaCyc, so a group may be only a fragment of its pathway.

- 3-phosphoadenylylsulfate + trdrd -> Adenosine 3-5-bisphosphate + H+ + Sulfite + trdox in the cytosol. adenosine 3',5'-bisphosphate,sulfite:oxidized-thioredoxin oxidoreductase (3'-phosphoadenosine-5'-phosphosulfate -forming) (EC 1.8.4.8), encoded by bin34.fa_assembly.RAST.CDS.263 and bin34.fa_assembly.RAST.CDS.375. KEGG R02021; MetaNetX MNXR102376.
- 2 Cytochrome c3+ + H2O + Sulfite -> 2 Cytochrome c2+ + Sulfate + 3 H+ in the cytosol. Sulfite:ferricytochrome-c oxidoreductase (EC 1.8.2.1), no gene assigned. Rhea 14284; KEGG R00528; MetaNetX MNXR138974.
- Homocysteine + H2O -> H2S + NH3 + H+ + 2-Oxobutyrate in the cytosol. L-homocysteine hydrogen-sulfide-lyase (deaminating; 2-oxobutanoate-forming) (EC 4.4.1.2), no gene assigned. Rhea 14504, 14502; KEGG R01283; MetaNetX MNXR139032, MNXR106902.